Alanine, aspartate and glutamate metabolism in Gardnerella vaginalis
Subsystem of 2702.152 (emmamglass/bacterialvaginosis_interactions), a genome-scale metabolic model of Gardnerella vaginalis. It holds 10 reactions and 15 genes.
The model file names no subsystems; reactions are grouped by the subsystem or pathway that their identifiers have in BiGG, VMH, KEGG or MetaCyc, so a group may be only a fragment of its pathway.
The model names genes by KEGG entries, such as frc:KX01_641. These are probably homologs, not this organism's own genes.

reaction | equation | compartment | EC | gene rule | PMID
rxn30618_c: ASNN | L-Asparagine + H2O => NH3 + L-Aspartate | cytosol | 3.5.1.1, 3.5.1.38 | frc:KX01_641 | -
rxn30355_c: 2-oxoglutarate-glutamate aminotransferase | 2-Oxoglutarate + L-Aspartate <=> Oxaloacetate + L-Glutamate | cytosol | 2.6.1.1 | gvh:HMPREF9231_1230 | -
rxn27889_c: GOGAT | NADP + 2 L-Glutamate <=> 2-Oxoglutarate + NADPH + L-Glutamine + H+ | cytosol | 1.4.1.13 | dps:DP0632 or pho:PH0876 | -
rxn27887_c: Glutamate Dehydrogenase 2 | H2O + NADP + L-Glutamate <=> NH3 + NADPH + 2-Oxoglutarate + H+ | cytosol | 1.4.1.3, 1.4.1.4 | dps:DP0632 or pho:PH0876 | -
rxn38029_c: ALT | 2-Oxoglutarate + L-Alanine <=> Pyruvate + L-Glutamate | cytosol | 2.6.1.2 | gvh:HMPREF9231_0108 or gvg:HMPREF0421_20798 | -
rxn32371_c: Glucosamine--Fructose-6-Phosphate Aminotransferase (Isomerizing) | D-fructose-6-phosphate + L-Glutamine <=> L-Glutamate + D-Glucosamine phosphate | cytosol | 2.6.1.16 | gvg:HMPREF0421_20924 or gvh:HMPREF9231_0647 | -
rxn19836_c: Glutamate-Ammonia Ligase | ATP + NH3 + L-Glutamate => ADP + Phosphate + L-Glutamine + H+ | cytosol | 6.3.1.2 | gvg:HMPREF0421_20432 or gvg:HMPREF0421_20521 | -
rxn30680_c: GLUN | H2O + L-Glutamine => NH3 + L-Glutamate | cytosol | 3.5.1.2, 3.5.1.38, 6.3.5.4 | gvg:HMPREF0421_20757 or haxi:HAALTHF_04080n or gvg:HMPREF0421_20758 | -
rxn27717_c: ARGSS | Citrulline + ATP + L-Aspartate => PPi + AMP + 2 H+ + L-Argininosuccinate | cytosol | 6.3.4.5 | gvg:HMPREF0421_20588 | -
rxn27716_c: 2-(Nomega-L-arginino)succinate arginine-lyase (fumarate-forming) | L-Argininosuccinate <=> L-Arginine + Fumarate | cytosol | 4.3.2.1 | gvh:HMPREF9231_0962 | -